Organism: Bos taurus
Category: Metabolic
Propagated by homology from PW026213

## Summary
A triglyceride (TG, triacylglycerol, TAG, or triacylglyceride) is an ester derived from glycerol and three fatty acids. Triglycerides are the main constituents of body fat in humans and other animals, as well as vegetable fat. They are also present in the blood to enable the bidirectional transference of adipose fat and blood glucose from the liver, and are a major component of human skin oils. (Wikipedia) De novo biosynthesis of triglycerides is also known as the phosphatidic acid pathway, and it is mainly associated with the liver and adipose tissue. All membrane-localized enzymes are coloured dark green in the image. First, dihydroxyacetone phosphate (or glycerone phosphate) from glycolysis is used by the cytosolic enzyme glycerol-3-phosphate dehydrogenase [NAD(+)] to synthesize sn-glycerol 3-phosphate. Second, the mitochondrial outer membrane enzyme glycerol-3-phosphate acyltransferase esterifies an acyl-group to the sn-1 position of sn-glycerol 3-phosphate to form 1-acyl-sn-glycerol 3-phosphate (lysophosphatidic acid or LPA). The next three steps are localized to the endoplasmic reticulum membrane. The enzyme 1-acyl-sn-glycerol-3-phosphate acyltransferase converts LPA into phosphatidic acid (1,2-diacyl-sn-glycerol 3-phosphate) by esterifying an acyl-group to the sn-2 position of the glycerol backbone. Next, magnesium-dependent phosphatidate phosphatase catalyzes the conversion of phosphatidic acid into diacylglycerol. Last, the enzyme diacylglycerol O-acyltransferase synthesizes triacylglycerol from diacylglycerol and a fatty acyl-CoA.

## Proteins
Glycerol-3-phosphate dehydrogenase [NAD(+)], cytoplasmic (GPD1, Q5EA88)

## Metabolites
Adrenoyl-CoA; Coenzyme A; DG(22:4(7Z,10Z,13Z,16Z)/24:1(15Z)/0:0); Dihydroxyacetone phosphate; Docosahexaenoyl-CoA; Glycerol 3-phosphate; Hydrogen Ion; LysoPA(22:4(7Z,10Z,13Z,16Z)/0:0); NAD; NADH; Nervonoyl-CoA; PA(22:4(7Z,10Z,13Z,16Z)/24:1(15Z)); Phosphate; TG(22:4(7Z,10Z,13Z,16Z)/24:1(15Z)/22:6(4Z,7Z,10Z,13Z,16Z,19Z)); Water

## Reactions among these elements
1. Dihydroxyacetone phosphate + NADH => Glycerol 3-phosphate + NAD; catalyst: Glycerol-3-phosphate dehydrogenase [NAD(+)], cytoplasmic (GPD1)
2. Adrenoyl-CoA + Glycerol 3-phosphate => Coenzyme A + LysoPA(22:4(7Z,10Z,13Z,16Z)/0:0); catalyst: Glycerol-3-phosphate acyltransferase (GNPAT)
3. LysoPA(22:4(7Z,10Z,13Z,16Z)/0:0) + Nervonoyl-CoA => Coenzyme A + PA(22:4(7Z,10Z,13Z,16Z)/24:1(15Z)); catalyst: 1-Acyl-sn-glycerol-3-phosphate acyltransferase (AGPAT1)
4. PA(22:4(7Z,10Z,13Z,16Z)/24:1(15Z)) + Water => DG(22:4(7Z,10Z,13Z,16Z)/24:1(15Z)/0:0) + Phosphate; catalyst: Phosphatidate phosphatase
5. DG(22:4(7Z,10Z,13Z,16Z)/24:1(15Z)/0:0) + Docosahexaenoyl-CoA => TG(22:4(7Z,10Z,13Z,16Z)/24:1(15Z)/22:6(4Z,7Z,10Z,13Z,16Z,19Z)) + Coenzyme A; catalyst: Diacylglycerol O-acyltransferase

Pathway: De Novo Triacylglycerol Biosynthesis TG(22:4(7Z,10Z,13Z,16Z)/24:1(15Z)/22:6(4Z,7Z,10Z,13Z,16Z,19Z)) (PW159246)